Drug metabolism - cytochrome P450 in Clostridium saudiense
Subsystem of Clostridium_sp__JCC_SEED_model (LuisSoares/MMinte), a genome-scale metabolic model of Clostridium saudiense. It holds 3 reactions and 2 genes.
The model file names no subsystems; reactions are grouped by the subsystem or pathway that their identifiers have in BiGG, VMH, KEGG or MetaCyc, so a group may be only a fragment of its pathway.

- NAD + 4-Hydroxy-5-phenyltetrahydro-1,3-oxazin-2-one <-> NADH + H+ + 5-Phenyl-1,3-oxazinane-2,4-dione in the cytosol_0. 4-hydroxy-5-phenyltetrahydro-1,3-oxazin-2-one:NAD+ oxidoreductase (EC 1.1.1.1), encoded by fig|1414720.3.peg.679 or fig|1414720.3.peg.2154.
- NADH + H+ + Aldophosphamide <-> NAD + Alcophosphamide in the cytosol_0. alcophosphamide:NAD+ oxidoreductase (EC 1.1.1.1), encoded by fig|1414720.3.peg.679 or fig|1414720.3.peg.2154.
- NAD + 2-Phenyl-1,3-propanediol monocarbamate <-> NADH + H+ + 3-Carbamoyl-2-phenylpropionaldehyde in the cytosol_0. 2-phenyl-1,3-propanediol monocarbamate:NAD+ oxidoreductase (EC 1.1.1.1), encoded by fig|1414720.3.peg.679 or fig|1414720.3.peg.2154.